A KEGG organism pathway
Organism: Kosakonia sp. SMBL-WEM22 (Prokaryotes > Bacteria > Enterobacteria > Kosakonia)
Derived from the reference map by orthology, which does not show that the pathway is active here.

Interactions and regulation (reference wiring, genes placed by orthology)
  C18G peptide activates phoQ.
  phoQ activates phoP.
  phoP induces expression of pagP, arnB, arnC, arnA, HF650_22350 [arnD], arnT, arnE and HF650_22335 [arnF].
  pmrB activates pmrA.
  pmrA induces expression of arnB, arnC, arnA, HF650_22350 [arnD], arnT, arnE, HF650_22335 [arnF] and eptA.
  sapA binds sapB.
  sapD binds sapB.
  sapF binds sapC.
  nlpE activates cpxA.
  cpxA activates cpxR.
  cpxR induces expression of amiB/amiA/HF650_19430 [amiABC], HF650_09480 [ldtA_B_C_E], degP, dsbA, ppiA and marA.
  marA induces expression of acrA, HF650_05955 [acrB] and tolC.
  acrA binds HF650_05955 [acrB].
  The complex of acrA + HF650_05955 [acrB] binds tolC.
  lpxA activates KDO2-lipid A.

Genes
  phoQ (HF650_09590): two-component system sensor histidine kinase PhoQ [K07637; EC 2.7.13.3]
  phoP (HF650_09595): two-component system response regulator PhoP [K07660]
  eptB (HF650_00980): kdo(2)-lipid A phosphoethanolamine 7''-transferase [K12975; EC 2.7.8.42]
  pagP (HF650_06960): lipid IV(A) palmitoyltransferase PagP [K12973; EC 2.3.1.251]
  arnB (HF650_22365): UDP-4-amino-4-deoxy-L-arabinose aminotransferase [K07806; EC 2.6.1.87]
  arnC (HF650_22360): undecaprenyl-phosphate 4-deoxy-4-formamido-L-arabinose transferase [K10012; EC 2.4.2.53]
  arnA (HF650_22355): bifunctional UDP-4-amino-4-deoxy-L-arabinose formyltransferase/UDP-glucuronic acid oxidase ArnA [K10011; EC 2.1.2.13, 1.1.1.305]
  HF650_22350: 4-deoxy-4-formamido-L-arabinose-phosphoundecaprenol deformylase [K13014; EC 3.5.1.-]
  arnT (HF650_22345): lipid IV(A) 4-amino-4-deoxy-L-arabinosyltransferase [K07264; EC 2.4.2.43]
  arnE (HF650_22340): 4-amino-4-deoxy-L-arabinose-phosphoundecaprenol flippase subunit ArnE [K12962]
  HF650_22335: 4-amino-4-deoxy-L-arabinose-phospho-UDP flippase [K12963]
  pmrB (HF650_07585): two-component system sensor histidine kinase PmrB [K07643; EC 2.7.13.3]
  pmrA (HF650_07590): two-component system response regulator PmrA [K07771]
  eptA (HF650_07595): phosphoethanolamine transferase EptA [K03760; EC 2.7.8.43]
  sapA (HF650_12090): peptide ABC transporter substrate-binding protein SapA [K19226]
  sapB (HF650_12095): peptide ABC transporter permease SapB [K19227]
  sapC (HF650_12100): peptide ABC transporter permease SapC [K19228]
  sapD (HF650_12105): peptide ABC transporter ATP-binding protein SapD [K19229]
  sapF (HF650_12110): peptide ABC transporter ATP-binding protein SapF [K19230]
  nlpE (HF650_04705): envelope stress response activation lipoprotein NlpE [K06079]
  cpxA (HF650_23830): envelope stress sensor histidine kinase CpxA [K07640; EC 2.7.13.3]
  cpxR (HF650_23825): envelope stress response regulator transcription factor CpxR [K07662]
  amiB (HF650_02660): N-acetylmuramoyl-L-alanine amidase AmiB [K01448; EC 3.5.1.28]
  amiA (HF650_17180): N-acetylmuramoyl-L-alanine amidase AmiA [K01448; EC 3.5.1.28]
  HF650_19430: AMIN domain-containing protein [K01448; EC 3.5.1.28]
  HF650_09480: L,D-transpeptidase family protein [K19236]
  degP (HF650_04555): serine endoprotease DegP [K04771; EC 3.4.21.107]
  dsbA (HF650_24035): thiol:disulfide interchange protein DsbA [K03673; EC 1.8.4.15]
  ppiA (HF650_21945): peptidylprolyl isomerase A [K03767; EC 5.2.1.8]
  marA (HF650_11070): MDR efflux pump AcrAB transcriptional activator MarA [K13632]
  acrA (HF650_05960): multidrug efflux RND transporter periplasmic adaptor subunit AcrA [K03585]
  HF650_05955: multidrug efflux RND transporter permease subunit AcrB [K18138]
  tolC (HF650_20595): outer membrane channel protein TolC [K12340]
  lpxA (HF650_04645): acyl-ACP--UDP-N-acetylglucosamine O-acyltransferase [K00677; EC 2.3.1.129]

Name of this pathway: Cationic antimicrobial peptide (CAMP) resistance - Kosakonia sp. SMBL-WEM22
KEGG pathway kob01503
Class: Human Diseases > Drug resistance: antimicrobial
